One subsystem of Path2Models BMID000000142640, a genome-scale metabolic model of Helicobacter pylori (strain 908): 1 reaction and 1 gene.
The model assigns no subsystems; reactions are grouped by the KEGG pathway of their KEGG reaction, so a group may be only a fragment of its pathway. Arrows are two-way because the pipeline did not curate directions.

reaction | equation | compartment | EC | gene rule | PMID
R03966 | (3E)-2-oxohex-3-enedioate ⇌ (3E)-2-oxohex-3-enedioate | intracellular | 5.3.2.-, 5.3.2.6 | hp908_0938 | -

Subsystem: Dioxin degradation